One subsystem of iCY1106_github_orig (zoey-rw/soil_microbe_GEMs), a genome-scale metabolic model of an organism or community that the file does not name: 17 reactions and 19 genes.

1. glutamyl-tRNA synthetase, EC 6.1.1.17
   adenosine 5'-triphosphate + l-glutamate + trna(glu) <-> adenosine 5'-monophosphate + diphosphate + l-glutamyl-trna(glu)  (cytoplasm)
   Genes: MA-153-47

2. glutaminyl-tRNA synthetase, EC 6.1.1.17
   adenosine 5'-triphosphate + l-glutamine + trna(gln) <-> adenosine 5'-monophosphate + diphosphate + Glutaminyl-tRNA  (cytoplasm)
   Genes: MA-297-510

3. glutamyl-tRNA synthetase, EC 6.1.1.17
   adenosine 5'-triphosphate + l-glutamate + trna(glu) <-> diphosphate + adenosine 5'-monophosphate + l-glutamyl-trna(glu)  (mitochondrion)
   Genes: MA-153-211

4. Porphobilinogen synthase, EC 4.2.1.24
   2 5-aminolevulinate -> H+ + 2 water + porphobilinogen  (cytoplasm)
   Genes: (MA-323-141) or (MA-090-43)

5. Hydroxymethylbilane synthase, EC 2.5.1.61
   water + 4 porphobilinogen <-> 4 ammonia + hydroxymethylbilane  (mitochondrion)
   Genes: MA-162-390

6. Hydroxymethylbilane hydro-lyase(cyclizing), EC 4.2.1.75
   hydroxymethylbilane -> water + uroporphyrinogen iii  (cytoplasm)

7. uroporphyrinogen-III C-methyltransferase, EC 2.1.1.107
   2 s-adenosyl-l-methionine + uroporphyrinogen iii -> H+ + 2 s-adenosyl-l-homocysteine + precorrins  (cytoplasm)
   Genes: (MA-072-42) or (MA-173-93)

8. Uroporphyrinogen decarboxylase, EC 4.1.1.37
   4 H+ + uroporphyrinogen iii -> 4 carbon dioxide + coproporphyrinogen iii  (cytoplasm)
   Genes: (MA-153-116) or (MA-184-480)

9. Uroporphyrinogen decarboxylase, EC 4.1.1.37
   uroporphyrinogen i -> 4 H+ + 4 carbon dioxide + Coproporphyrinogen i  (cytoplasm)
   Genes: (MA-153-116) or (MA-184-480)

10. no ec
   nad+ + Coproporphyrinogen i -> 5 H+ + NADH + Coproporphyrin I  (cytoplasm)

11. coproporphyrinogen oxidase, EC 1.3.3.3
   2 H+ + oxygen + coproporphyrinogen iii -> 2 carbon dioxide + 2 water + protoporphyrinogen IX  (mitochondrion)
   Genes: (MA-090-187) or (MA-297-230)

12. Protoporphyrinogen oxidase, EC 1.3.3.4
   3 oxygen + protoporphyrinogen IX -> 3 hydrogen peroxide + protoporphyrin  (mitochondrion)
   Genes: MA-213-188

13. Ferrochelatase, EC 4.99.1.1
   protoporphyrin [mitochondrion] + iron(2+) [cytoplasm] -> 2 H+ [cytoplasm] + heme b [mitochondrion]
   Genes: MA-334-546

14. Holocytochrome-c synthase, EC 4.4.1.17
   2 H+ + heme b + Apocytochrome c -> Cytochrome c?  (mitochondrion)
   Genes: (MA-173-123) or (MA-184-272)

15. Heme O synthase, EC 2.5.1.-
   H+ + water + heme b + 2-trans,6-trans-farnesyl diphosphate -> diphosphate + heme o  (cytoplasm)
   Genes: MA-120-232

16. cytochrome oxidase assembly factor COX15
   water + heme o -> 4 H+ + heme a  (cytoplasm)
   Genes: MA-072-204

17. ferritin heavy chain, EC 1.16.3.1
   4 H+ + oxygen + 4 iron(2+) -> 2 water + 4 iron(3+)  (cytoplasm)
   Genes: MA-334-252

Genes: MA-153-47, MA-153-211, MA-297-510, MA-323-141, MA-090-43, MA-162-390, MA-072-42, MA-173-93, MA-153-116, MA-184-480, MA-090-187, MA-297-230, MA-213-188, MA-334-546, MA-120-232, MA-173-123, MA-184-272, MA-334-252, MA-072-204

Subsystem: Metabolism of Cofactors and Vitamins:Porphyrin and chlorophyll metabolism